HOP62 (SysBioChalmers/EnzymeConstrained_humanModels): Beta oxidation of unsaturated fatty acids (n-7) (peroxisomal)
Organism: Homo sapiens
8 reactions and 9 genes.

reaction | equation | compartment | EC | gene rule | PMID
HMR_3356 | (13Z)-eicosenoyl-CoA + O2 => H2O2 + trans,cis-2,13-eicosadienoyl-CoA | peroxisome | 1.3.3.6 | ACOX3 or ACOX1 | -
HMR_3357 | H2O + trans,cis-2,13-eicosadienoyl-CoA => 3(S)-hydroxy-13-cis-eicosenoyl-CoA | peroxisome | 4.2.1.17 | HADHA and EHHADH and ECI1 and ECI2 | -
HMR_3358 | 3(S)-hydroxy-13-cis-eicosenoyl-CoA + NAD+ => 3-oxo-13-cis-eicosenoyl-CoA + H+ + NADH | peroxisome | 1.1.1.35, 1.1.1.211 | ACAA1 and EHHADH and HSD17B4 | -
HMR_3359 | 3-oxo-13-cis-eicosenoyl-CoA + CoA => acetyl-CoA + cis-vaccenoyl-CoA | peroxisome | 2.3.1.16 | ACAA1 and MYO5B | -
HMR_3360 | cis-vaccenoyl-CoA + O2 => H2O2 + trans,cis-octadeca-2,11-dienoyl-CoA | peroxisome | 1.3.3.6 | ACOX3 or ACOX1 | -
HMR_3361 | H2O + trans,cis-octadeca-2,11-dienoyl-CoA => (S)-3-hydroxy-11-cis-octadecenoyl-CoA | peroxisome | 4.2.1.17 | HADHA and EHHADH and ECI1 and ECI2 | -
HMR_3362 | (S)-3-hydroxy-11-cis-octadecenoyl-CoA + NAD+ => 3-oxo-11-cis-octadecenoyl-CoA + H+ + NADH | peroxisome | 1.1.1.35, 1.1.1.211 | ACAA1 and EHHADH and HSD17B4 | -
HMR_3363 | 3-oxo-11-cis-octadecenoyl-CoA + CoA => acetyl-CoA + palmitoleoyl-CoA | peroxisome | 2.3.1.16 | ACAA1 and MYO5B | -